Lactobacillus satsumensis DSM 16230 = JCM 12392 (Tjmoutinho/Lactobacillus): Glycolysis / Gluconeogenesis
Organism: Liquorilactobacillus satsumensis DSM 16230 = JCM 12392
19 reactions and 46 genes.
The model file names no subsystems; reactions are grouped by the subsystem or pathway that their identifiers have in BiGG, VMH, KEGG or MetaCyc, so a group may be only a fragment of its pathway.

reaction | equation | compartment | EC | gene rule | PMID
ITP:oxaloacetate carboxy-lyase (adding ITP; phosphoenolpyruvate-forming) | Oxaloacetate + ITP <-> CO2 + Phosphoenolpyruvate + IDP | cytosol | 4.1.1.32 | 1423801_._3_._peg_._1966 or 1423801_._3_._peg_._1967 or 1423801_._3_._peg_._1968 | -
ATP:pyruvate 2-O-phosphotransferase | ATP + Pyruvate <-> ADP + Phosphoenolpyruvate + H+ | cytosol | 2.7.1.40 | 1423801_._3_._peg_._1124 or 1423801_._3_._peg_._1125 | -
2-phospho-D-glycerate hydro-lyase (phosphoenolpyruvate-forming) | 2-Phospho-D-glycerate <-> H2O + Phosphoenolpyruvate | cytosol | 4.2.1.11 | (1423801_._3_._peg_._1250 or 1423801_._3_._peg_._601 or 1423801_._3_._peg_._602) or 1423801_._3_._peg_._347 | -
Salicin 6-phosphate glucohydrolase | H2O + Salicin-6P -> beta-D-Glucose 6-phosphate + Saligenin | cytosol | 3.2.1.86 | (1423801_._3_._peg_._1392 or 1423801_._3_._peg_._1393 or 1423801_._3_._peg_._2241 or 1423801_._3_._peg_._2242 or 1423801_._3_._peg_._2243 or 1423801_._3_._peg_._225 or 1423801_._3_._peg_._2579 or 1423801_._3_._peg_._308 or 1423801_._3_._peg_._309) or (1423801_._3_._peg_._1392 or 1423801_._3_._peg_._1393 or 1423801_._3_._peg_._2241 or 1423801_._3_._peg_._2242 or 1423801_._3_._peg_._2243 or 1423801_._3_._peg_._225 or 1423801_._3_._peg_._2579 or 1423801_._3_._peg_._308 or 1423801_._3_._peg_._309) | -
beta-D-Glucose 6-phosphate ketol-isomerase | beta-D-Glucose 6-phosphate <-> D-fructose-6-phosphate | cytosol | 5.3.1.9 | 1423801_._3_._peg_._2755 | -
ATP:beta-D-glucose 6-phosphotransferase | ATP + beta-D-Glucose <-> ADP + H+ + beta-D-Glucose 6-phosphate | cytosol | 2.7.1.1, 2.7.1.2 | 1423801_._3_._peg_._1952 | -
alpha-D-Glucose 6-phosphate ketol-isomerase | D-glucose-6-phosphate <-> beta-D-Glucose 6-phosphate | cytosol | 5.1.3.15, 5.3.1.9 | 1423801_._3_._peg_._2755 | -
D-Glyceraldehyde-3-phosphate:NAD+ oxidoreductase(phosphorylating) | NAD + Phosphate + Glyceraldehyde3-phosphate <-> NADH + H+ + 1,3-Bisphospho-D-glycerate | cytosol | 1.2.1.12, 1.2.1.59 | 1423801_._3_._peg_._1247 or 1423801_._3_._peg_._2828 | -
ATP:3-phospho-D-glycerate 1-phosphotransferase | ATP + 3-Phosphoglycerate <-> ADP + 1,3-Bisphospho-D-glycerate | cytosol | 2.7.2.3 | 1423801_._3_._peg_._1248 | -
3-phospho-D-glycerate 1,2-phosphomutase | H+ + 1,3-Bisphospho-D-glycerate <-> DPG | cytosol | 5.4.2.1, 5.4.2.4 | 1423801_._3_._peg_._2842 or 1423801_._3_._peg_._2843 | -
GTP:oxaloacetate carboxy-lyase (adding GTP;phosphoenolpyruvate-forming) | Oxaloacetate + GTP -> CO2 + GDP + Phosphoenolpyruvate | cytosol | 4.1.1.32 | 1423801_._3_._peg_._1966 or 1423801_._3_._peg_._1967 or 1423801_._3_._peg_._1968 | -
(S)-Lactate:NAD+ oxidoreductase | NAD + L-Lactate <-> NADH + Pyruvate + H+ | cytosol | 1.1.1.27 | (1423801_._3_._peg_._2462 or 1423801_._3_._peg_._36) or (1423801_._3_._peg_._2462 or 1423801_._3_._peg_._36) | -
pyruvate:thiamin diphosphate acetaldehydetransferase (decarboxylating) | Pyruvate + TPP + H+ -> CO2 + 2-Hydroxyethyl-ThPP | cytosol | 1.2.4.1, 2.2.1.6, 4.1.1.1 | (1423801_._3_._peg_._67 or 1423801_._3_._peg_._68) or 1423801_._3_._peg_._2613 or ((1423801_._3_._peg_._44 or 1423801_._3_._peg_._45 or 1423801_._3_._peg_._46) and 1423801_._3_._peg_._47) | -
2-(alpha-Hydroxyethyl)thiamine diphosphate:lipoamide | Lipoamide + 2-Hydroxyethyl-ThPP <-> TPP + S-Acetyldihydrolipoamide | cytosol | 1.2.4.1 | (1423801_._3_._peg_._44 or 1423801_._3_._peg_._45 or 1423801_._3_._peg_._46) and 1423801_._3_._peg_._47 | -
acetyl-CoA:enzyme N6-(dihydrolipoyl)lysine S-acetyltransferase | Acetyl-CoA + Dihydrolipoamide <-> CoA + S-Acetyldihydrolipoamide | cytosol | 2.3.1.12 | (1423801_._3_._peg_._48 or 1423801_._3_._peg_._49) or 1423801_._3_._peg_._3470 | -
D-glyceraldehyde-3-phosphate aldose-ketose-isomerase | Glyceraldehyde3-phosphate <-> Glycerone-phosphate | cytosol | 5.3.1.1 | 1423801_._3_._peg_._1249 | -
Arbutin 6-phosphate glucohydrolase | H2O + Arbutin-6P -> Quinol + beta-D-Glucose 6-phosphate | cytosol | 3.2.1.86 | (1423801_._3_._peg_._1392 or 1423801_._3_._peg_._1393 or 1423801_._3_._peg_._2241 or 1423801_._3_._peg_._2242 or 1423801_._3_._peg_._2243 or 1423801_._3_._peg_._225 or 1423801_._3_._peg_._2579 or 1423801_._3_._peg_._308 or 1423801_._3_._peg_._309) or (1423801_._3_._peg_._1392 or 1423801_._3_._peg_._1393 or 1423801_._3_._peg_._2241 or 1423801_._3_._peg_._2242 or 1423801_._3_._peg_._2243 or 1423801_._3_._peg_._225 or 1423801_._3_._peg_._2579 or 1423801_._3_._peg_._308 or 1423801_._3_._peg_._309) | -
2-Phospho-D-glycerate 2,3-phosphomutase | 2-Phospho-D-glycerate <-> 3-Phosphoglycerate | cytosol | 5.4.2.1, 5.4.2.11, 5.4.2.12 | 1423801_._3_._peg_._2635 or 1423801_._3_._peg_._277 or 1423801_._3_._peg_._3012 | -
Ethanol:NAD+ oxidoreductase | NAD + Ethanol <-> NADH + H+ + Acetaldehyde | cytosol | 1.1.1.1, 1.1.1.71 | (1423801_._3_._peg_._217 or 1423801_._3_._peg_._218 or 1423801_._3_._peg_._2566 or 1423801_._3_._peg_._2567 or 1423801_._3_._peg_._2568) or (1423801_._3_._peg_._217 or 1423801_._3_._peg_._218 or 1423801_._3_._peg_._2566 or 1423801_._3_._peg_._2567 or 1423801_._3_._peg_._2568) | -